Fatty acid biosynthesis in Klebsiella pneumoniae UHKPC 52
Subsystem of AGORA2 Klebsiella pneumoniae UHKPC 52, a genome-scale metabolic model of Klebsiella pneumoniae UHKPC 52, version 2.01. It holds 3 reactions and 4 genes.
Reactions are grouped by the subsystem they have in other AGORA2 strains.

- 3-Hydroxy-OPC4-CoA + NAD+ <-> 3-Oxo-OPC4-CoA + H+ + NADH in the cytoplasm. 3-Hydroxy-OPC4-CoA :NAD+ Oxidoreductase, encoded by Y974_RS17590 or Y974_RS20985 or WP_071526697.1 or Y974_RS09440.
- 3-Hydroxy-OPC6-CoA + NAD+ <-> 3-Oxo-OPC6-CoA + H+ + NADH in the cytoplasm. 3-Hydroxy-OPC6-CoA:NAD+ Oxidoreductase, encoded by Y974_RS20985 or Y974_RS17590 or WP_071526697.1 or Y974_RS09440.
- 3-Hydroxy-OPC8-CoA + NAD+ <-> 3-Oxo-OPC8-CoA + H+ + NADH in the cytoplasm. 3-Hydroxy-OPC8-CoA:NAD+ Oxidoreductase, encoded by WP_071526697.1 or Y974_RS09440 or Y974_RS20985 or Y974_RS17590.

Genes: Y974_RS17590, Y974_RS20985, WP_071526697.1, Y974_RS09440